Cardiolipin Biosynthesis CL(18:1(11Z)/18:1(9Z)/22:5(4Z,7Z,10Z,13Z,16Z)/18:0) (SMP0070540, PW071556)

Organism: Mus musculus
Category: Metabolic

Reactions and transport
1. NADH + Dihydroxyacetone phosphate + Hydrogen Ion => NAD + Glycerol 3-phosphate; enzyme: Glycerol-3-phosphate dehydrogenase [NAD(+)], cytoplasmic (Gpd1)
2. Glycerol 3-phosphate + cis-Vaccenoyl-CoA => Coenzyme A + LPA(18:1(11Z)/0:0); enzyme: Glycerol-3-phosphate acyltransferase 1, mitochondrial (Gpam)
3. Oleoyl-CoA + LPA(18:1(11Z)/0:0) => Coenzyme A + PA(18:1(11Z)/18:1(9Z)); enzyme: 1-acyl-sn-glycerol-3-phosphate acyltransferase epsilon (Agpat5)
4. Transport: PA(18:1(11Z)/18:1(9Z)) [Mitochondrial Outer Membrane] => PA(18:1(11Z)/18:1(9Z)) [Mitochondrial Inner Membrane]
5. Cytidine triphosphate + PA(18:1(11Z)/18:1(9Z)) => CDP-DG(18:1(11Z)/18:1(9Z)) + Pyrophosphate; enzyme: Phosphatidate cytidylyltransferase 2 (Cds2); EC 2.7.7.41
6. CDP-DG(18:1(11Z)/18:1(9Z)) + Glycerol 3-phosphate => Cytidine monophosphate + PGP(18:1(11Z)/18:1(9Z)); enzyme: CDP-diacylglycerol--glycerol-3-phosphate 3-phosphatidyltransferase, mitochondrial (Pgs1); EC 2.7.8.5
7. PGP(18:1(11Z)/18:1(9Z)) + Water => PG(18:1(11Z)/18:1(9Z)) + Phosphate; enzyme: Phosphatidylglycerophosphatase and protein-tyrosine phosphatase 1 (Ptpmt1)
8. CDP-DG(22:5(4Z,7Z,10Z,13Z,16Z)/18:0) + PG(18:1(11Z)/18:1(9Z)) => Cytidine monophosphate + CL(18:1(11Z)/18:1(9Z)/22:5(4Z,7Z,10Z,13Z,16Z)/18:0); enzyme: Cardiolipin synthase (CMP-forming) (Crls1)

Linked pathways
Glycolysis via Dihydroxyacetone phosphate

Proteins
Glycerol-3-phosphate acyltransferase 1, mitochondrial (Gpam, Q61586); Phosphatidylglycerophosphatase and protein-tyrosine phosphatase 1 (Ptpmt1, Q66GT5); CDP-diacylglycerol--glycerol-3-phosphate 3-phosphatidyltransferase, mitochondrial (Pgs1, Q8BHF7); Phosphatidate cytidylyltransferase 2 (Cds2, Q99L43); 1-acyl-sn-glycerol-3-phosphate acyltransferase epsilon (Agpat5, Q9D1E8); Cardiolipin synthase (CMP-forming) (Crls1, Q80ZM8); Glycerol-3-phosphate dehydrogenase [NAD(+)], cytoplasmic (Gpd1, P13707)

Metabolites
CDP-DG(18:1(11Z)/18:1(9Z)); CDP-DG(22:5(4Z,7Z,10Z,13Z,16Z)/18:0); CL(18:1(11Z)/18:1(9Z)/22:5(4Z,7Z,10Z,13Z,16Z)/18:0); Coenzyme A; Cytidine monophosphate; Cytidine triphosphate; Dihydroxyacetone phosphate; Glycerol 3-phosphate; Hydrogen Ion; LPA(18:1(11Z)/0:0); NAD; NADH; Oleoyl-CoA; PA(18:1(11Z)/18:1(9Z)); PG(18:1(11Z)/18:1(9Z)); PGP(18:1(11Z)/18:1(9Z)); Phosphate; Pyrophosphate; Water; cis-Vaccenoyl-CoA

Summary
Cardiolipin (CL) is an important component of the inner mitochondrial membrane where it constitutes about 20% of the total lipid composition. It is essential for the optimal function of numerous enzymes that are involved in mitochondrial energy metabolism (Wikipedia). Cardiolipin biosynthesis occurs mainly in the mitochondria, but there also exists an alternative synthesis route for CDP-diacylglycerol that takes place in the endoplasmic reticulum. This second route may supplement this pathway. All membrane-localized enzymes are coloured dark green in the image. First, dihydroxyacetone phosphate (or glycerone phosphate) from glycolysis is used by the cytosolic enzyme glycerol-3-phosphate dehydrogenase [NAD(+)] to synthesize sn-glycerol 3-phosphate. Second, the mitochondrial outer membrane enzyme glycerol-3-phosphate acyltransferase esterifies an acyl-group to the sn-1 position of sn-glycerol 3-phosphate to form 1-acyl-sn-glycerol 3-phosphate (lysophosphatidic acid or LPA). Third, the enzyme 1-acyl-sn-glycerol-3-phosphate acyltransferase converts LPA into phosphatidic acid (PA or 1,2-diacyl-sn-glycerol 3-phosphate) by esterifying an acyl-group to the sn-2 position of the glycerol backbone. PA is then transferred to the inner mitochondrial membrane to continue cardiolipin synthesis. Fourth, magnesium-dependent phosphatidate cytidylyltransferase catalyzes the conversion of PA into CDP-diacylglycerol. Fifth, CDP-diacylglycerol--glycerol-3-phosphate 3-phosphatidyltransferase synthesizes phosphatidylglycerophosphate (PGP). Sixth, phosphatidylglycerophosphatase and protein-tyrosine phosphatase dephosphorylates PGP to form phosphatidylglycerol (PG). Last, cardiolipin synthase catalyzes the synthesis of cardiolipin by transferring a phosphatidyl group from a second CDP-diacylglycerol to PG. It requires a divalent metal cation cofactor.